Adenine ribonucleotide biosynthesis (SMP0659877)

Organism: Pseudomonas aeruginosa
Category: Metabolite Pathway / Metabolic
Propagated by homology from SMP0389439

Summary
Adenine ribonucleotide biosynthesis is an essential pathway in bacteria for producing adenine-containing nucleotides, which are vital for DNA, RNA, and energy metabolism. This process originates from the **de novo purine biosynthesis pathway**, where inosine monophosphate (IMP) serves as the central precursor for adenine nucleotide formation. To produce adenine ribonucleotides, IMP undergoes a two-step conversion. First, IMP is aminated by adenylosuccinate synthetase, using aspartate and GTP as substrates, to form adenylosuccinate. In the second step, adenylosuccinate lyase cleaves adenylosuccinate to yield AMP (adenosine monophosphate) and fumarate as a byproduct. AMP can subsequently be phosphorylated by kinases to produce ADP and ATP, which are essential for cellular energy transfer and signaling processes. ATP also serves as a cofactor in numerous enzymatic reactions and as a building block for RNA synthesis. This pathway is tightly regulated to maintain adenine nucleotide homeostasis, ensuring bacterial growth, replication, and survival under varying metabolic conditions.